Cardiolipin Biosynthesis CL(i-14:0/a-17:0/20:0/i-22:0) (SMP0421615)

Organism: Mus musculus
Category: Metabolite Pathway / Metabolic

Description
Cardiolipin (CL) is an important component of the inner mitochondrial membrane where it constitutes about 20% of the total lipid composition. It is essential for the optimal function of numerous enzymes that are involved in mitochondrial energy metabolism (Wikipedia). Cardiolipin biosynthesis occurs mainly in the mitochondria, but there also exists an alternative synthesis route for CDP-diacylglycerol that takes place in the endoplasmic reticulum. This second route may supplement this pathway. All membrane-localized enzymes are coloured dark green in the image. First, dihydroxyacetone phosphate (or glycerone phosphate) from glycolysis is used by the cytosolic enzyme glycerol-3-phosphate dehydrogenase [NAD(+)] to synthesize sn-glycerol 3-phosphate. Second, the mitochondrial outer membrane enzyme glycerol-3-phosphate acyltransferase esterifies an acyl-group to the sn-1 position of sn-glycerol 3-phosphate to form 1-acyl-sn-glycerol 3-phosphate (lysophosphatidic acid or LPA). Third, the enzyme 1-acyl-sn-glycerol-3-phosphate acyltransferase converts LPA into phosphatidic acid (PA or 1,2-diacyl-sn-glycerol 3-phosphate) by esterifying an acyl-group to the sn-2 position of the glycerol backbone. PA is then transferred to the inner mitochondrial membrane to continue cardiolipin synthesis. Fourth, magnesium-dependent phosphatidate cytidylyltransferase catalyzes the conversion of PA into CDP-diacylglycerol. Fifth, CDP-diacylglycerol--glycerol-3-phosphate 3-phosphatidyltransferase synthesizes phosphatidylglycerophosphate (PGP). Sixth, phosphatidylglycerophosphatase and protein-tyrosine phosphatase dephosphorylates PGP to form phosphatidylglycerol (PG). Last, cardiolipin synthase catalyzes the synthesis of cardiolipin by transferring a phosphatidyl group from a second CDP-diacylglycerol to PG. It requires a divalent metal cation cofactor.

Reactions among these elements
1. Dihydroxyacetone phosphate + NADH => Glycerol 3-phosphate + NAD; enzyme: Glycerol-3-phosphate dehydrogenase [NAD(+)], cytoplasmic (Gpd1)
2. Isotetradecanoyl-CoA + Glycerol 3-phosphate => Coenzyme A + LysoPA(i-14:0/0:0); enzyme: Glycerol-3-phosphate acyltransferase
3. LysoPA(i-14:0/0:0) + Anteisoheptadecanoyl-CoA => PA(i-14:0/a-17:0) + Coenzyme A; enzyme: 1-Acyl-sn-glycerol-3-phosphate acyltransferase epsilon
4. Cytidine triphosphate + PA(i-14:0/a-17:0) => Pyrophosphate + CDP-DG(i-14:0/a-17:0); enzyme: Phosphatidate cytidylyltransferase 2
5. CDP-DG(i-14:0/a-17:0) + Glycerol 3-phosphate => PGP(i-14:0/a-17:0) + Cytidine monophosphate; enzyme: CDP-diacylglycerol--glycerol-3-phosphate 3-phosphatidyltransferase, mitochondrial

Proteins
Glycerol-3-phosphate dehydrogenase [NAD(+)], cytoplasmic (Gpd1, P13707); Glycerol-3-phosphate dehydrogenase [NAD(+)], cytoplasmic (Gpd1, Q5DTS5); 1-Acyl-sn-glycerol-3-phosphate acyltransferase epsilon (Agpat5, Q9D1E8); 1-acyl-sn-glycerol-3-phosphate acyltransferase epsilon (Agpat5, Q8CGN6); Phosphatidate cytidylyltransferase 2 (Cds2, Q99L43); Phosphatidate cytidylyltransferase 2 (Cds2, Q6NSU1); CDP-diacylglycerol--glycerol-3-phosphate 3-phosphatidyltransferase, mitochondrial (Pgs1, Q8BHF7); CDP-diacylglycerol--glycerol-3-phosphate 3-phosphatidyltransferase, mitochondrial (Pgs1, Q8R4R7); Phosphatidylglycerophosphatase and protein-tyrosine phosphatase 1 (Ptpmt1, Q66GT5); Phosphatidylglycerophosphatase and protein-tyrosine phosphatase 1 (Ptpmt1, Q9D622); Glycerol-3-phosphate acyltransferase; Cardiolipin synthase

Genes in the diagram
Gpam, Crls1

Metabolites
Anteisoheptadecanoyl-CoA; CDP-DG(i-14:0/a-17:0); Coenzyme A; Cytidine monophosphate; Cytidine triphosphate; Dihydroxyacetone phosphate; Glycerol 3-phosphate; Hydrogen Ion; Isotetradecanoyl-CoA; LysoPA(i-14:0/0:0); NAD; NADH; PA(i-14:0/a-17:0); PG(16:0/16:0); PGP(i-14:0/a-17:0); Phosphate; Pyrophosphate; Water

References
PMID 3027100, PMID 3755721, PMID 3015943, PMID 1721057, PMID 16682971, PMID 16141072